AGORA2 Bifidobacterium asteroides PRL2011: Tyrosine metabolism
Organism: Bifidobacterium asteroides PRL2011
3 reactions and 5 genes.

reaction | equation | compartment | EC | gene rule | PMID
L_AROND: Arogenate dehydrogenase (NAD+) | L-Arogenate + NAD+ ⇌ CO2 + NADH + L-tyrosine | cytosol | 1.3.1.43 | BAST_RS03100 | -
L_ARONR: Arogenate dehydrogenase (NADP+) | L-Arogenate + NADP+ ⇌ CO2 + NADPH + L-tyrosine | cytosol | 1.3.1.78 | BAST_RS03100 | -
TYRTA: Tyrosine Transaminase | 2-Oxoglutarate + L-tyrosine ⇌ 3-(4-hydroxyphenyl)pyruvate + L-glutamate | cytosol | 2.6.1.1, 2.6.1.5, 2.6.1.57, 2.6.1.9 | (BAST_RS04670 or BAST_RS07375) or (BAST_RS02670 and BAST_RS07080) | -

Genes: BAST_RS03100, BAST_RS04670, BAST_RS07375, BAST_RS02670, BAST_RS07080